4_Group3_ENRICHMENT (AuReMe/MeneVal): superpathway of glycol metabolism and degradation
Organism: an organism or community that the file does not name
6 reactions and 8 genes.
The model file names no subsystems; reactions are grouped by the subsystem or pathway that their identifiers have in BiGG, VMH, KEGG or MetaCyc, so a group may be only a fragment of its pathway.

reaction | equation | compartment | EC | gene rule | PMID
GLYCOLALDREDUCT-RXN: Lactaldehyde reductase | NAD+ + ethylene glycol <=> NADH + glycolaldehyde + H+ | cytosol | - | c3367 | -
GLYCOLATEDEHYDRO-RXN: Glycolate oxidase subunit glcD | glycolate + an oxidized unknown electron carrier => glyoxylate + a reduced unknown two electron carrier | cytosol | - | c3709 | -
GLYOCARBOLIG-RXN: Glyoxylate carboligase | 2 glyoxylate + H+ => tartronate semialdehyde + CO2 | cytosol | - | (c0622) or (c0528) | -
RXN0-5289: 2-hydroxy-3-oxopropionate reductase | NAD+ + D-glycerate <=> tartronate semialdehyde + H+ + NADH | cytosol | - | (c0624) or (c3880) | -
MALSYN-RXN: Malate synthase G | glyoxylate + acetyl-CoA + H2O => H+ + (S)-malate + CoA | cytosol | - | (c3705) or (c4971) | -
RXN0-7229 | an electron-transfer quinone + glycolate => glyoxylate + an electron-transfer quinol | cytosol | - | c3709 | -